Exchange and demand reactions in Weissella ceti
Subsystem of KBase model GCF_000750535.1, a genome-scale metabolic model of Weissella ceti. It holds 82 reactions.

Boundary reactions, extracellular space, leaves the system: CELB; Gly-Gln; Butyro-betaine; CO2; L-Arginine; Gly-Tyr; Gly-Phe; Riboflavin; Glycine; ARSENOBETAINE; L-Serine; Ornithine; GLCN; Glycerol-3-phosphate; ala-L-asp-L; Gly-Cys; Thyminose; ala-L-glu-L; L-Lysine; D-Alanine; BET; Gly-Leu; D-Methionine; Salicin; Sorbitol; Dulcose; D-Mannose; Hg2+; gly-glu-L; D-Mannitol; Sucrose; met-L-ala-L; L-Lactate; Maltose; XAN; HYXN; L-methionine R-oxide; D-Serine; Ala-His; Uracil; Ursin; Gly-Met; Cys-Gly; Spermidine; ala-L-Thr-L; crotonobetaine; L-Glutamine; D-Ribose; Ala-Gln; Cd2+; gly-pro-L; L-alanylglycine; Ala-Leu; BIOT; L-Methionine S-oxide; gly-asn-L; GLUM; gly-asp-L; Putrescine; Pb; N-Acetyl-D-glucosamine; TRHL; L-Methionine; D-Fructose.

Boundary reactions, extracellular space, both ways: Co2+; Zn2+; Mg; Mn2+; fe3; D-Glucose; NH3; Na+; Phosphate; Ca2+; Cl-; K+; O2; H+; H2O; Cu2+; Sulfate.

Boundary reactions, cytosol, leaves the system: Biomass.